SRR9205810.asm1 (Gibbons-Lab/2021_microbiome_course_data): genome-scale metabolic model of an organism or community that the file does not name
File SRR9205810.asm1.xml.gz in the GitHub repository Gibbons-Lab/2021_microbiome_course_data.
Description: This model was built with CarveMe version 1.5.1

The model has 2009 reactions, 1245 metabolites and 538 genes. Metabolites by compartment: cytosol 823, periplasm 218, extracellular space 204.
The model file names no subsystems; reactions are grouped by the subsystem or pathway that their identifiers have in BiGG, VMH, KEGG or MetaCyc, so a group may be only a fragment of its pathway.

Subsystems (reactions, genes):
- Exchange and demand reactions: 197, 0
- Transport, Inner Membrane: 159, 49
- Transport: 107, 56
- Nucleotide Salvage Pathway: 103, 47
- Glycerophospholipid metabolism: 94, 12
- Alternate Carbon Metabolism: 92, 76
- Cofactor and Prosthetic Group Biosynthesis: 91, 79
- PHAs Metabolism: 72, 3
- Transport, Outer Membrane Porin: 69, 2
- Inorganic Ion Transport and Metabolism: 50, 36
- Nucleotide Metabolism: 46, 19
- Cell Envelope Biosynthesis: 45, 29
- Transport, extracellular: 34, 20
- Amino Acid Metabolism: 30, 20
- Glycolysis / Gluconeogenesis: 29, 37
- Purine and Pyrimidine Biosynthesis: 28, 29
- Reactions with no subsystem: 27, 21
- Arginine and proline metabolism: 26, 23
- Transport, Outer Membrane: 23, 7
- Methionine Metabolism: 23, 12
- Oxidative Phosphorylation: 23, 26
- Histidine metabolism: 21, 15
- Pyruvate metabolism: 20, 26
- Valine, leucine, and isoleucine metabolism: 20, 15
- Tyrosine, Tryptophan, and Phenylalanine Metabolism: 18, 19
- Butanoate metabolism: 17, 13
- Murein Recycling: 17, 9
- Pyrimidine metabolism: 17, 6
- Folate Metabolism: 16, 15
- Transport, solvent extrusion: 16, 7
- Threonine and Lysine Metabolism: 16, 21
- Fatty Acid Metabolism: 16, 6
- Cofactor and Prosthetic Group Metabolism: 16, 19
- Cysteine Metabolism: 15, 16
- Glycine and Serine Metabolism: 14, 15
- Membrane Lipid Metabolism: 13, 9
- Amino acids and related molecules: 13, 12
- Citric Acid Cycle: 12, 12
- Pentose phosphate pathway: 12, 10
- Xenobiotic tolerance: 11, 3
- Nucleotides and nucleic acids: 10, 6
- ATP-driven transport: 10, 4
- Starch and sucrose metabolism: 10, 11
- Alanine and Aspartate Metabolism: 9, 10
- Murein Biosynthesis: 9, 5
- Central Metabolism: 8, 13
- Purine metabolism: 8, 5
- Polyprenyl Metabolism: 8, 4
- Glutamate metabolism: 8, 10
- Metabolite Repair: 8, 1
- Lysine biosynthesis: 7, 6
- Glycine, serine and threonine metabolism: 7, 9
- Fructose and mannose metabolism: 6, 4
- Folate biosynthesis: 6, 3
- NAD Metabolism: 6, 7
- Valine, leucine and isoleucine degradation: 6, 3
- Iron uptake and metabolism: 6, 4
- Lipid Metabolism: 6, 4
- Lipids: 5, 6
- Fatty Acid Degradation: 5, 6
- Nucleotides: 5, 2
- Nitrogen metabolism: 5, 4
- Methylglyoxal Metabolism: 5, 7
- Pyrimidine catabolism: 5, 2
- Fatty acid activation: 5, 5
- Carbohydrates and related molecules: 5, 4
- Anaplerotic Reactions: 5, 5
- Pentose and glucuronate interconversions: 4, 2
- Propanoate metabolism: 4, 2
- Selenoamino acid metabolism: 4, 3
- Transport, ABC system: 4, 5
- Alginate biosynthesis: 4, 2
- Aromatic Compound degradation: 4, 2
- Heavy Metal Tolerance: 4, 2
- Redox Metabolism: 4, 4
- Galactose metabolism: 4, 3
- Fatty acid synthesis: 4, 6
- Terpenoid backbone biosynthesis: 4, 3
- Xylan Metabolism: 4, 2
- Carbohydrate Metabolism: 3, 2
- Amino acid metabolism: Valine, Leucine and Isoleucine biosynthesis: 3, 2
- Riboflavin metabolism: 3, 4
- Energy Production and Conversion: 3, 3
- Purine metabolism (De novo): 3, 4
- Phenylalanine, tyrosine and tryptophan biosynthesis: 3, 2
- Secondary transporters: 3, 3
- Alternate Carbon and Nitrogen source, D Amino acids Metabolism: 3, 1
- Glyoxylate and dicarboxylate metabolism: 3, 4
- One carbon pool by folate: 3, 5
- Stickland Reaction: 3, 2
- Channel-type facilitator: 3, 6
- Cell Wall/Membrane/Envelope Metabolism: 3, 3
- TCA cycle: 3, 5
- Alternate Carbon: 2, 1
- Pantothenate and CoA biosynthesis: 2, 2
- Transport of unknown mechanism: 2, 0
- beta-Alanine metabolism: 2, 3
- Sulfur metabolism: 2, 1
- Nicotinate and nicotinamide metabolism: 2, 1
- ROS Detoxification: 2, 3
- Energy Metabolism: 2, 3
- Glucan Metabolism: 2, 2
- Mannan Metabolism: 2, 1
- Biomass and maintenance functions: 2, 2
- Gluconeogenesis: 2, 1
- Aminosugar metabolism: 2, 3
- Urea cycle and metabolism of amino groups: 1, 0
- PHB byosynthesis: 1, 1
- Aminosugars metabolism: 1, 0
- Alternate Carbon, Butanediol Metabolism: 1, 1
- Amino acid metabolism: Cysteine and Methionine metabolism: 1, 1
- IMP Biosynthesis: 1, 2
- Glycerolipid metabolism: 1, 3
- Ubiquinone Biosynthesis: 1, 1
- Cofactor and Prosthetic Group Biosynthesis, Pantothenate and CoA Biosynthesis: 1, 1
- Urea cycle/amino group metabolism: 1, 1
- Cell Envelope Biosynthesis, Cellulose Metabolism: 1, 1
- Other Amino Acid Metabolism: 1, 2
- Other function: 1, 1
- Membrane bioenergetics: 1, 2
- Cholesterol metabolism: 1, 3
- Putative Transporters: 1, 1
- Glyoxylate Metabolism: 1, 1
- Photorespiration/Glyoxylate Degredation: 1, 1
- Glutathione metabolism: 1, 2
- Teichoic acid biosynthesis: 1, 1
- Sulfite metabolism: 1, 0
- Citrate cycle (TCA cycle): 1, 1
- Fatty acid elongation: 1, 5
- Laminarine Metabolism: 1, 2
- Lysine metabolism: 1, 1
- Cofactor and Prosthetic Group Biosynthesis, Terpenoid backbone biosynthesis: 1, 1
- Inositol phosphate metabolism: 1, 0
- Cofactor biosynthesis: Folate biosynthesis: 1, 2
- Other: 1, 0
- NO3 transport: 1, 0
- Nitrite metabolism: 1, 1
- Ubiquinone and other terpenoid-quinone biosynthesis: 1, 0
- Vitamin B6 metabolism: 1, 0
- Aromatic Compounds Degradation, Phenylacetyl CoA Catabolom: 1, 0
- Vitamins and Cofactor Biosynthesis: 1, 1
- CoA Biosynthesis: 1, 1
- Translation: 1, 1
- PEP-dependent transporter: 1, 1
- Glycogen and sucrose metabolism: 1, 1
- Thiamine metabolism: 1, 0
- Tryptophan metabolism: 1, 2
- Peptidoglycan Metabolism: 1, 1

Biomass reaction Biomass reaction: 0.000223 10-Formyltetrahydrofolate + 0.513689 L-Alanine + 0.000223 S-Adenosyl-L-methionine + 0.295792 L-Arginine + 0.241055 L-Asparagine + 0.241055 L-Aspartate + 54.1248 ATP + 0.005205 Calcium + 0.005205 Chloride + 0.000576 Coenzyme A + 0.0001 Co2+ + 0.133508 CTP + 0.000709 Copper + 0.09158 L-Cysteine + 0.026166 DATP + 0.027017 DCTP + 0.027017 DGTP + 0.026166 DTTP + 0.000223 Flavin adenine dinucleotide oxidized + 0.006715 Fe2+ + 0.007808 Iron (Fe3+) + 0.26316 L-Glutamine + 0.26316 L-Glutamate + 0.612638 Glycine + 0.215096 GTP + 48.6015 H2O + 0.094738 L-Histidine + 0.290529 L-Isoleucine + 0.195193 Potassium + 0.450531 L-Leucine + 0.343161 L-Lysine + 0.153686 L-Methionine + 0.008675 Magnesium + 0.000223 5,10-Methylenetetrahydrofolate + 0.000691 Manganese + 0.0001 Menaquinol 8 + 0.001831 Nicotinamide adenine dinucleotide + 0.000447 Nicotinamide adenine dinucleotide phosphate + 0.185265 L-Phenylalanine + 0.221055 L-Proline + 0.000223 Pyridoxal 5'-phosphate + 0.000223 Riboflavin C17H20N4O6 + 0.215792 L-Serine + 0.004338 Sulfate + 0.000223 5,6,7,8-Tetrahydrofolate + 0.000223 Thiamine diphosphate + 0.253687 L-Threonine + 0.056843 L-Tryptophan + 0.137896 L-Tyrosine + 0.1 Undecaprenyl-diphospho-N-acetylmuramoyl-(N-acetylglucosamine)-L-ala-D-glu-meso-2,6-diaminopimeloyl-D-ala-D-ala + 0.144104 UTP + 0.423162 L-Valine + 0.000341 Zinc => 53.95 ADP + 53.95 H+ + 53.9457 Phosphate + 0.773903 Diphosphate